Model Exported from COBRA Toolbox (emilpaulitz/PCM): MetaCyc:jasmonic acid biosynthesis
Organism: an organism or community that the file does not name
3 reactions and 7 genes.

1. 13-lipoperoxidase (LOX_h), EC 1.13.11.12
   O2, oxygen [chloroplast] + [FA0101] FA 18:3(9Z,12Z,15Z) [chloroplastMembrane] => [FA0200] FA 18:3;O2 [(9Z,11E,15Z)-(13S)-Hydroperoxyoctadeca-9,11,15-trienoate] [chloroplastMembrane]
   Genes: ATAre_2_1G59750 or ATAre_2_1G64450 or ATAre_2_3G40940
   Rhea 34495, 34496; KEGG R07869; MetaNetX MNXR111452

2. Allene oxide synthase (AOS_h), EC 4.2.1.92
   [FA0200] FA 18:3;O2 [(9Z,11E,15Z)-(13S)-Hydroperoxyoctadeca-9,11,15-trienoate] [chloroplastMembrane] => H2O, water [chloroplast] + [FA0200] FA 18:4;O [(9Z)-(13S)-12,13-Epoxyoctadeca-9,11,15-trienoate] [chloroplastMembrane]
   Genes: ATAre_2_5G41450
   Rhea 24072, 24073; KEGG R07863; MetaNetX MNXR139566

3. Allene oxide cyclase (AOX_h), EC 5.3.99.6
   [FA0200] FA 18:4;O [(9Z)-(13S)-12,13-Epoxyoctadeca-9,11,15-trienoate] => [FA0201] FA 18:4;O [(15Z)-12-Oxophyto-10,15-dienoate]  (chloroplastMembrane)
   Genes: ATAre_2_3G34590 or ATAre_2_3G34600 or ATAre_2_3G34610
   KEGG R03402; MetaNetX MNXR139192